One subsystem of AGORA2 Escherichia fergusonii ECD227, a genome-scale metabolic model of Escherichia fergusonii ECD227, version 2.01: 9 reactions and 13 genes.

reaction | equation | compartment | EC | gene rule | PMID
galactonate dehydratase | D-Galactonate -> 2-Dehydro-3-deoxy-D-galactonate + H2O | cytosol | 4.2.1.6 | ECD227_RS03190 | -
2-dehydro-3-deoxygalactonokinase | 2-Dehydro-3-deoxy-D-galactonate + ATP -> 2-Dehydro-3-deoxy-D-galactonate 6-phosphate + ADP + H+ | cytosol | 2.7.1.58 | ECD227_RS04675 or ECD227_RS03180 | -
2-dehydro-3-deoxy-6-phosphogalactonate aldolase | 2-Dehydro-3-deoxy-D-galactonate 6-phosphate <-> Glyceraldehyde 3-phosphate + Pyruvate | cytosol | 4.1.2.21 | ECD227_RS03185 or ECD227_RS04670 | -
Tagatose-bisphosphate aldolase | D-Tagatose 1,6-biphosphate <-> Dihydroxyacetone phosphate + Glyceraldehyde 3-phosphate | cytosol | 4.1.2.40 | ECD227_RS01575 | -
UTP-Glucose-1-Phosphate Uridylyltransferase | D-Glucose 1-phosphate + H+ + UTP <-> Diphosphate + UDPglucose | cytosol | 2.7.7.9 | ECD227_RS11215 or ECD227_RS13005 | -
UDPglucose 4-Epimerase | UDPglucose <-> UDP-D-galactose(2-) | cytosol | 5.1.3.2 | ECD227_RS11210 or ECD227_RS10205 | -
Galactose-1-Phosphate Uridylyltransferase | D-galactopyranose 1-phosphate + H+ + UTP <-> Diphosphate + UDP-D-galactose(2-) | cytosol | 2.7.7.10, 2.7.7.64 | ECD227_RS10200 | -
b-galactosidase | H2O + Lactose -> D-Galactose + D-glucose | cytosol | 3.2.1.23 | ECD227_RS08815 | -
Galactokinase | ATP + D-Galactose -> ADP + D-galactopyranose 1-phosphate + H+ | cytosol | 2.7.1.6 | ECD227_RS10195 | -

Genes: ECD227_RS04675, ECD227_RS03180, ECD227_RS03185, ECD227_RS04670, ECD227_RS03190, ECD227_RS10195, ECD227_RS10200, ECD227_RS11215, ECD227_RS13005, ECD227_RS08815, ECD227_RS01575, ECD227_RS11210, ECD227_RS10205

Subsystem: Galactose metabolism